One subsystem of iCN718 strain model 470.2911, a genome-scale metabolic model of Acinetobacter baumannii strain 470.2911: 13 reactions and 15 genes.

reaction | equation | compartment | EC | gene rule | PMID
HCO3 equilibration reaction | CO2 + H2O -> H+ + Bicarbonate | cytosol | 4.2.1.1 | ABAYE0262 or ABAYE2809 | -
Nitrate reductase (Menaquinol-8) | 2 H+ [cytosol] + Menaquinol 8 [cytosol] + Nitrate [cytosol] -> H2O [cytosol] + 2 H+ [extracellular space] + Menaquinone 8 [cytosol] + Nitrite [cytosol] | several | - | ABAYE1546 | -
Nitrite Reductase (NADH) | 5 H+ + 3 NADH + Nitrite -> 2 H2O + 3 NAD+ + Ammonium | cytosol | 1.7.1.15, 1.7.1.4 | ABAYE1544 | -
Nitrite Reductase (NADPH) | 5 H+ + 3 NADPH + Nitrite -> 2 H2O + 3 NADP+ + Ammonium | cytosol | 1.7.1.4 | ABAYE1544 | -
2-nitropropane dioxygenase | 2 2-Nitropropane + O2 <-> 2 Acetone + 2 H+ + 2 Nitrite | cytosol | 1.13.11.32, 1.13.12.16 | ABAYE0966 or ABAYE2310 | -
L-aspartase | L-Aspartate <-> Fumarate + Ammonium | cytosol | 4.3.1.1 | aspA | -
D-Amino acid dehydrogenase | D-Alanine + FAD + H2O <-> FADH2 + Ammonium + Pyruvate | cytosol | 1.4.99.1 | ABAYE1567 or ABAYE3774 | -
ANDO1 | Anthranilate + NADH + O2 -> Catechol + CO2 + NAD+ + Ammonia | cytosol | - | ABAYE1896 and ABAYE1897 | -
ANDO2 | Anthranilate + NADPH + O2 -> Catechol + CO2 + NADP+ + Ammonia | cytosol | - | ABAYE1896 and ABAYE1897 | -
Glutamate synthase (NADPH) | 2-Oxoglutarate + L-Glutamine + H+ + NADPH <-> 2 L-Glutamate + NADP+ | cytosol | 1.4.1.13 | ABAYE0298 and ABAYE0299 | -
Glutamate synthase  NADH2 | 2-Oxoglutarate + L-Glutamine + H+ + NADH <-> 2 L-Glutamate + NAD+ | cytosol | 1.4.1.14 | ABAYE0298 and ABAYE0299 | -
Glutamate dehydrogenase (NAD) | L-Glutamate + H2O + NAD+ <-> 2-Oxoglutarate + 2 H+ + NADH + Ammonia | cytosol | 1.4.1.2, 1.4.1.3, 1.4.1.4 | ABAYE0351 or ABAYE2764 | -
Glutamate dehydrogenase (NADP) | L-Glutamate + H2O + NADP+ <-> 2-Oxoglutarate + H+ + NADPH + Ammonium | cytosol | 1.4.1.13, 1.4.1.3, 1.4.1.4 | ABAYE0351 or ABAYE2764 | -

Subsystem: Nitrogen metabolism